A KEGG organism pathway
Organism: Streptomyces violaceoruber (Prokaryotes > Bacteria > Actinomycetota > Streptomyces) (part 3 of 9)
Derived from the reference map by orthology, which does not show that the pathway is active here.

[Reaction sequence 21 (genes listed for only part of it)]
Step 2: Prephytoene diphosphate <=> 15-cis-Phytoene. Prephytoene diphosphate <=> Diphosphate + 15-cis-Phytoene (R04218, EC 2.5.1.32). Catalysed by 15-cis-phytoene synthase: B1H20_04210, B1H20_31585.
Step 3: 15-cis-Phytoene <=> 15,9'-dicis-Phytofluene. Reaction R09653. No gene is listed for this step.
Step 4: 15,9'-dicis-Phytofluene <=> 9,15,9'-tricis-zeta-Carotene. Reaction R09654. No gene is listed for this step.
Step 5: 9,15,9'-tricis-zeta-Carotene <=> 9,9'-dicis-zeta-Carotene. Reaction R09655. No gene is listed for this step.
Step 6: 9,9'-dicis-zeta-Carotene <=> 7,9,9'-tricis-Neurosporene. Reaction R09656. No gene is listed for this step.
Step 7: 7,9,9'-tricis-Neurosporene <=> 7,9,7',9'-tetracis-Lycopene. Reaction R09658. No gene is listed for this step.
Step 8: 7,9,7',9'-tetracis-Lycopene <=> Lycopene. Reaction R07512. No gene is listed for this step.
Step 9: From the product of step 2: 15-cis-Phytoene <=> all-trans-Phytofluene. 15-cis-Phytoene + Acceptor <=> all-trans-Phytofluene + Reduced acceptor (R09692, EC 1.3.99.28, 1.3.99.29, 1.3.99.31). Catalysed by phytoene desaturase: B1H20_04215.
Step 10: all-trans-Phytofluene <=> all-trans-zeta-Carotene. all-trans-Phytofluene + Acceptor <=> all-trans-zeta-Carotene + Reduced acceptor (R04787, EC 1.3.99.28, 1.3.99.29, 1.3.99.31). Catalysed by phytoene desaturase: B1H20_04215.
Step 11: all-trans-zeta-Carotene <=> all-trans-Neurosporene. all-trans-zeta-Carotene + Reduced acceptor + Oxygen <=> all-trans-Neurosporene + 2 H2O + Acceptor (R04798, EC 1.3.99.26, 1.3.99.28, 1.3.99.31). Catalysed by phytoene desaturase: B1H20_04215.
Step 12: all-trans-Neurosporene <=> Lycopene. all-trans-Neurosporene + Reduced acceptor + Oxygen <=> Lycopene + Acceptor + 2 H2O (R04800, EC 1.3.99.26, 1.3.99.31). Catalysed by phytoene desaturase: B1H20_04215.

[Reaction sequence 22]
Step 1: Xanthine <=> Urate. Xanthine + NAD+ + H2O <=> Urate + NADH + H+ (R02103, EC 1.17.1.4). Catalysed by xanthine dehydrogenase YagR molybdenum-binding subunit: B1H20_00800, B1H20_02540; xanthine dehydrogenase YagS FAD-binding subunit: B1H20_00805, B1H20_02545; xanthine dehydrogenase YagT iron-sulfur-binding subunit: B1H20_00810, B1H20_02550.
Step 2: Urate <=> 5-Hydroxyisourate. Urate + Oxygen + H2O <=> 5-Hydroxyisourate + Hydrogen peroxide (R02106, EC 1.7.3.3). Catalysed by urate oxidase: B1H20_29460.
Step 3: 5-Hydroxyisourate <=> 5-Hydroxy-2-oxo-4-ureido-2,5-dihydro-1H-imidazole-5-carboxylate. 5-Hydroxyisourate + H2O <=> 5-Hydroxy-2-oxo-4-ureido-2,5-dihydro-1H-imidazole-5-carboxylate (R06601, EC 3.5.2.17). Catalysed by 5-hydroxyisourate hydrolase: B1H20_29455.
Step 4: 5-Hydroxy-2-oxo-4-ureido-2,5-dihydro-1H-imidazole-5-carboxylate <=> (S)-Allantoin. 5-Hydroxy-2-oxo-4-ureido-2,5-dihydro-1H-imidazole-5-carboxylate <=> (S)-Allantoin + CO2 (R06604, EC 4.1.1.97). Catalysed by 2-oxo-4-hydroxy-4-carboxy-5-ureidoimidazoline decarboxylase: B1H20_22500, B1H20_29450.
Step 5: (S)-Allantoin <=> Allantoate. (S)-Allantoin + H2O <=> Allantoate (R02425, EC 3.5.2.5). Catalysed by allantoinase: B1H20_29580.
Step 6: Allantoate <=> Urea. Allantoate + H2O <=> (S)-Ureidoglycolate + Urea (R02422, EC 3.5.3.4). Catalysed by allantoicase: B1H20_10295, B1H20_29585.

[Reaction sequence 23]
Step 1: UDP <=> dUDP. Reaction R02018 (B1H20_24505, B1H20_27460, B1H20_24500), as in step 7 of reaction sequence 17.
Step 2: dUDP <=> dUTP. Reaction R02331 (B1H20_10060, B1H20_18130), as in step 8 of reaction sequence 17.
Step 3: dUTP <=> dUMP. dUTP + H2O <=> dUMP + Diphosphate (R02100, EC 3.6.1.23). Catalysed by dUTP diphosphatase: B1H20_27710.
Step 4: dUMP <=> dTMP. 5,10-Methylenetetrahydrofolate + dUMP + NADPH + H+ <=> Tetrahydrofolate + dTMP + NADP+ (R06613, EC 2.1.1.148). Catalysed by thymidylate synthase (FAD): B1H20_27160.
Step 5: dTMP <=> dTDP. ATP + dTMP <=> ADP + dTDP (R02094, EC 2.7.4.9). Catalysed by dTMP kinase: B1H20_14935.
Step 6: dTDP <=> dTTP. ATP + dTDP <=> ADP + dTTP (R02093, EC 2.7.4.6). Catalysed by nucleoside-diphosphate kinase: B1H20_10060, B1H20_18130.

[Reaction sequence 24 (genes listed for only part of it)]
Step 1: AMP <=> IMP. Reaction R00181. No gene is listed for this step.
Step 2: IMP <=> Inosine. IMP + H2O <=> Inosine + Orthophosphate (R01126, EC 3.1.3.5). Catalysed by 5'-nucleotidase: B1H20_18875; 5'-nucleotidase: B1H20_11290.
Step 3: From the substrate of step 1: AMP <=> Adenosine. AMP + H2O <=> Adenosine + Orthophosphate (R00183, EC 3.1.3.5). Catalysed by 5'-nucleotidase: B1H20_18875; 5'-nucleotidase: B1H20_11290.
Step 4: Adenosine <=> Inosine. Adenosine + H2O <=> Inosine + Ammonia (R01560, EC 3.5.4.4). Catalysed by adenosine deaminase: B1H20_21530, B1H20_22855, B1H20_32805; purine-nucleoside/S-methyl-5'-thioadenosine phosphorylase / adenosine deaminase: B1H20_07295.
Step 5: Inosine <=> Hypoxanthine. Inosine + Orthophosphate <=> Hypoxanthine + alpha-D-Ribose 1-phosphate (R01863, EC 2.4.2.1). Catalysed by purine-nucleoside phosphorylase: B1H20_22930; purine-nucleoside/S-methyl-5'-thioadenosine phosphorylase / adenosine deaminase: B1H20_07295.
Step 6: Hypoxanthine <=> Xanthine. Hypoxanthine + NAD+ + H2O <=> Xanthine + NADH + H+ (R01768, EC 1.17.1.4). Catalysed by xanthine dehydrogenase YagR molybdenum-binding subunit: B1H20_00800, B1H20_02540; xanthine dehydrogenase YagS FAD-binding subunit: B1H20_00805, B1H20_02545; xanthine dehydrogenase YagT iron-sulfur-binding subunit: B1H20_00810, B1H20_02550.
Step 7: Xanthine <=> Urate. Reaction R02103 (B1H20_00800, B1H20_02540, B1H20_00805, B1H20_02545, B1H20_00810, B1H20_02550), as in step 1 of reaction sequence 22.

[Reaction sequence 25]
Step 1: Chorismate <=> 3-[(1-Carboxyvinyl)oxy]benzoate. Chorismate <=> 3-[(1-Carboxyvinyl)oxy]benzoate + H2O (R10666, EC 4.2.1.151). Catalysed by chorismate dehydratase: B1H20_20895.
Step 2: 3-[(1-Carboxyvinyl)oxy]benzoate <=> 6-Amino-6-deoxyfutalosine. S-Adenosyl-L-methionine + 3-[(1-Carboxyvinyl)oxy]benzoate + H2O <=> 6-Amino-6-deoxyfutalosine + L-Methionine + HCO3- (R10667, EC 2.5.1.120). Catalysed by aminodeoxyfutalosine synthase: B1H20_13865.
Step 3: 6-Amino-6-deoxyfutalosine <=> Futalosine. 6-Amino-6-deoxyfutalosine + H2O <=> Futalosine + Ammonia (R10695, EC 3.5.4.40). Catalysed by aminodeoxyfutalosine deaminase: B1H20_26785.
Step 4: Futalosine <=> Dehypoxanthine futalosine. Futalosine + H2O <=> Dehypoxanthine futalosine + Hypoxanthine (R08587, EC 3.2.2.26). Catalysed by futalosine hydrolase: B1H20_14260.
Step 5: Dehypoxanthine futalosine <=> Cyclic dehypoxanthine futalosine. Dehypoxanthine futalosine + S-Adenosyl-L-methionine <=> Cyclic dehypoxanthine futalosine + 5'-Deoxyadenosine + L-Methionine (R08588, EC 1.21.98.1). Catalysed by cyclic dehypoxanthinyl futalosine synthase: B1H20_20905.
Step 6: Cyclic dehypoxanthine futalosine <=> 1,4-Dihydroxy-6-naphthoate. Cyclic dehypoxanthine futalosine <=> 1,4-Dihydroxy-6-naphthoate + Glycerone (R08589, EC 4.1.99.29). Catalysed by 5,8-dihydroxy-2-naphthoate synthase: B1H20_14265.

[Reaction sequence 26]
Step 1: Ammonia <=> L-Glutamine. ATP + L-Glutamate + Ammonia <=> ADP + Orthophosphate + L-Glutamine (R00253, EC 6.3.1.2). Catalysed by glutamine synthetase: B1H20_02345, B1H20_07850, B1H20_07910, B1H20_08115.
Step 2: L-Glutamine <=> Carbamoyl phosphate. 2 ATP + L-Glutamine + HCO3- + H2O <=> 2 ADP + Orthophosphate + L-Glutamate + Carbamoyl phosphate (R00575, EC 6.3.5.5). Catalysed by carbamoyl-phosphate synthase large subunit: carB (B1H20_04325); carbamoyl-phosphate synthase small subunit: B1H20_04330.
Step 3: Carbamoyl phosphate <=> L-Citrulline. Carbamoyl phosphate + L-Ornithine <=> Orthophosphate + L-Citrulline (R01398, EC 2.1.3.3). Catalysed by ornithine carbamoyltransferase: B1H20_28070.
Step 4: L-Citrulline <=> N-(L-Arginino)succinate. ATP + L-Citrulline + L-Aspartate <=> AMP + Diphosphate + N-(L-Arginino)succinate (R01954, EC 6.3.4.5). Catalysed by argininosuccinate synthase: B1H20_04795.
Step 5: N-(L-Arginino)succinate <=> L-Arginine. N-(L-Arginino)succinate <=> Fumarate + L-Arginine (R01086, EC 4.3.2.1). Catalysed by argininosuccinate lyase: B1H20_04790.
Step 6: L-Arginine <=> CO2 + Ammonia. L-Arginine + 2 H2O <=> L-Ornithine + CO2 + 2 Ammonia (R13308, EC 3.5.3.27). Catalysed by arginine dihydrolase: B1H20_08265, B1H20_32650.

[Reaction sequence 27]
Step 1: L-Glutamate <=> N-Acetyl-L-glutamate. Acetyl-CoA + L-Glutamate <=> CoA + N-Acetyl-L-glutamate (R00259, EC 2.3.1.1). Catalysed by amino-acid N-acetyltransferase: B1H20_19860; glutamate N-acetyltransferase / amino-acid N-acetyltransferase: B1H20_04825; N-acetylglutamate synthase: B1H20_24035.
Step 2: N-Acetyl-L-glutamate <=> N-Acetyl-L-glutamate 5-phosphate. ATP + N-Acetyl-L-glutamate <=> ADP + N-Acetyl-L-glutamate 5-phosphate (R02649, EC 2.7.2.8). Catalysed by acetylglutamate kinase: B1H20_04820.
Step 3: N-Acetyl-L-glutamate 5-phosphate <=> N-Acetyl-L-glutamate 5-semialdehyde. N-Acetyl-L-glutamate 5-semialdehyde + Orthophosphate + NADP+ <=> N-Acetyl-L-glutamate 5-phosphate + NADPH + H+ (R03443, EC 1.2.1.38). Catalysed by N-acetyl-gamma-glutamyl-phosphate reductase: B1H20_04830.
Step 4: N-Acetyl-L-glutamate 5-semialdehyde <=> N-Acetylornithine. N-Acetylornithine + 2-Oxoglutarate <=> N-Acetyl-L-glutamate 5-semialdehyde + L-Glutamate (R02283, EC 2.6.1.11). Catalysed by acetylornithine/N-succinyldiaminopimelate aminotransferase: B1H20_04815.
Step 5: N-Acetylornithine <=> L-Ornithine. N-Acetylornithine + L-Glutamate <=> L-Ornithine + N-Acetyl-L-glutamate (R02282, EC 2.3.1.35). Catalysed by glutamate N-acetyltransferase / amino-acid N-acetyltransferase: B1H20_04825.

[Reaction sequence 28]
Step 1: IMP <=> Xanthosine 5'-phosphate. IMP + NAD+ + H2O <=> Xanthosine 5'-phosphate + NADH + H+ (R01130, EC 1.1.1.205). Catalysed by IMP dehydrogenase: B1H20_22145, B1H20_22150.
Step 2: Xanthosine 5'-phosphate <=> GMP. ATP + Xanthosine 5'-phosphate + Ammonia <=> AMP + Diphosphate + GMP (R01230, EC 6.3.5.2). Catalysed by GMP synthase (glutamine-hydrolysing): B1H20_22205. Alternatively: ATP + Xanthosine 5'-phosphate + L-Glutamine + H2O <=> AMP + Diphosphate + GMP + L-Glutamate (R01231, EC 6.3.5.2). Catalysed by GMP synthase (glutamine-hydrolysing): B1H20_22205.
Step 3: GMP <=> GDP. ATP + GMP <=> ADP + GDP (R00332, EC 2.7.4.8). Catalysed by guanylate kinase: B1H20_04305.
Step 4: GDP <=> GTP. ATP + GDP <=> ADP + GTP (R00330, EC 2.7.4.6). Catalysed by nucleoside-diphosphate kinase: B1H20_10060, B1H20_18130.

[Reaction sequence 29]
Step 1: UMP <=> UDP. ATP + UMP <=> ADP + UDP (R00158, EC 2.7.4.22). Catalysed by uridylate kinase: B1H20_26705.
Step 2: UDP <=> UTP. ATP + UDP <=> ADP + UTP (R00156, EC 2.7.4.6). Catalysed by nucleoside-diphosphate kinase: B1H20_10060, B1H20_18130.
Step 3: UTP <=> CTP. ATP + UTP + Ammonia <=> ADP + Orthophosphate + CTP (R00571, EC 6.3.4.2). Catalysed by CTP synthase: B1H20_05885. Alternatively: ATP + UTP + L-Glutamine + H2O <=> ADP + Orthophosphate + CTP + L-Glutamate (R00573, EC 6.3.4.2). Catalysed by CTP synthase: B1H20_05885.
Step 4: CTP <=> CDP. ATP + CDP <=> ADP + CTP (R00570, EC 2.7.4.6). Catalysed by nucleoside-diphosphate kinase: B1H20_10060, B1H20_18130.

[Reaction sequence 30]
Step 1: L-Aspartate <=> 4-Phospho-L-aspartate. Reaction R00480 (B1H20_15355), as in step 1 of reaction sequence 9.
Step 2: 4-Phospho-L-aspartate <=> L-Aspartate 4-semialdehyde. Reaction R02291 (B1H20_10270, B1H20_15350), as in step 2 of reaction sequence 9.
Step 3: L-Aspartate 4-semialdehyde <=> L-2,4-Diaminobutanoate. L-Glutamate + L-Aspartate 4-semialdehyde <=> 2-Oxoglutarate + L-2,4-Diaminobutanoate (R06977, EC 2.6.1.76). Catalysed by diaminobutyrate-2-oxoglutarate transaminase: B1H20_06315, B1H20_27425.
Step 4: L-2,4-Diaminobutanoate <=> N(gamma)-Acetyldiaminobutyrate. L-2,4-Diaminobutanoate + Acetyl-CoA <=> N(gamma)-Acetyldiaminobutyrate + CoA (R06978, EC 2.3.1.178). Catalysed by L-2,4-diaminobutyric acid acetyltransferase: B1H20_06310.
Step 5: N(gamma)-Acetyldiaminobutyrate <=> Ectoine. N(gamma)-Acetyldiaminobutyrate <=> H2O + Ectoine (R06979, EC 4.2.1.108). Catalysed by L-ectoine synthase: ectC (B1H20_06320), B1H20_15475.

[Reaction sequence 31]
Step 1: L-Aspartate <=> Iminoaspartate. L-Aspartate + Oxygen <=> Iminoaspartate + Hydrogen peroxide (R00481, EC 1.4.3.16). Catalysed by L-aspartate oxidase: B1H20_19830.
Step 2: Iminoaspartate <=> Quinolinate. Quinolinate + 2 H2O + Orthophosphate <=> Iminoaspartate + Glycerone phosphate (R04292, EC 2.5.1.72). Catalysed by quinolinate synthase: B1H20_07690.
Step 3: Quinolinate <=> Nicotinate D-ribonucleotide. Nicotinate D-ribonucleotide + Diphosphate + CO2 <=> Quinolinate + 5-Phospho-alpha-D-ribose 1-diphosphate (R03348, EC 2.4.2.19). Catalysed by nicotinate-nucleotide pyrophosphorylase (carboxylating): B1H20_19835.
Step 4: Nicotinate D-ribonucleotide <=> Deamino-NAD+. ATP + Nicotinate D-ribonucleotide <=> Diphosphate + Deamino-NAD+ (R03005, EC 2.7.7.1, 2.7.7.18). Catalysed by nicotinate-nucleotide adenylyltransferase: B1H20_09940; HTH-type transcriptional regulator, transcriptional repressor of NAD biosynthesis genes: B1H20_05830.
Step 5: Deamino-NAD+ <=> NAD+. ATP + Deamino-NAD+ + L-Glutamine + H2O <=> AMP + Diphosphate + NAD+ + L-Glutamate (R00257, EC 6.3.5.1). Catalysed by NAD+ synthase (glutamine-hydrolysing): B1H20_08135.

[Reaction sequence 32]
Step 1: Pantothenate <=> D-4'-Phosphopantothenate. ATP + Pantothenate <=> ADP + D-4'-Phosphopantothenate (R03018, EC 2.7.1.33). Catalysed by type I pantothenate kinase: B1H20_21910; type III pantothenate kinase: B1H20_19840.
Step 2: D-4'-Phosphopantothenate <=> (R)-4'-Phosphopantothenoyl-L-cysteine. CTP + D-4'-Phosphopantothenate + L-Cysteine <=> CMP + Diphosphate + (R)-4'-Phosphopantothenoyl-L-cysteine (R04231, EC 6.3.2.5). Catalysed by phosphopantothenoylcysteine decarboxylase / phosphopantothenate---cysteine ligase: B1H20_04295.
Step 3: (R)-4'-Phosphopantothenoyl-L-cysteine <=> Pantetheine 4'-phosphate. (R)-4'-Phosphopantothenoyl-L-cysteine <=> Pantetheine 4'-phosphate + CO2 (R03269, EC 4.1.1.36). Catalysed by phosphopantothenoylcysteine decarboxylase / phosphopantothenate---cysteine ligase: B1H20_04295.
Step 4: Pantetheine 4'-phosphate <=> Dephospho-CoA. ATP + Pantetheine 4'-phosphate <=> Diphosphate + Dephospho-CoA (R03035, EC 2.7.7.3). Catalysed by pantetheine-phosphate adenylyltransferase: B1H20_26500.
Step 5: Dephospho-CoA <=> CoA. ATP + Dephospho-CoA <=> ADP + CoA (R00130, EC 2.7.1.24). Catalysed by dephospho-CoA kinase: B1H20_06755.

[Reaction sequence 33]
Step 1: Pimeloyl-[acyl-carrier protein] <=> 8-Amino-7-oxononanoate. Pimeloyl-[acyl-carrier protein] + L-Alanine <=> 8-Amino-7-oxononanoate + Acyl-carrier protein + CO2 (R10124, EC 2.3.1.47). Catalysed by 8-amino-7-oxononanoate synthase: B1H20_03110.
Step 2: New starting compound: Pimeloyl-CoA <=> 8-Amino-7-oxononanoate. Pimeloyl-CoA + L-Alanine <=> 8-Amino-7-oxononanoate + CoA + CO2 (R03210, EC 2.3.1.47). Catalysed by 8-amino-7-oxononanoate synthase: B1H20_03110.
Step 3: 8-Amino-7-oxononanoate <=> 7,8-Diaminononanoate. S-Adenosyl-L-methionine + 8-Amino-7-oxononanoate <=> S-Adenosyl-4-methylthio-2-oxobutanoate + 7,8-Diaminononanoate (R03231, EC 2.6.1.62). Catalysed by adenosylmethionine---8-amino-7-oxononanoate aminotransferase: B1H20_03120.
Step 4: 7,8-Diaminononanoate <=> Dethiobiotin. ATP + 7,8-Diaminononanoate + CO2 <=> ADP + Orthophosphate + Dethiobiotin (R03182, EC 6.3.3.3). Catalysed by dethiobiotin synthetase: B1H20_03125.
Step 5: Dethiobiotin <=> Biotin. Dethiobiotin + Sulfur donor + 2 S-Adenosyl-L-methionine + 2 e- + 2 H+ <=> Biotin + 2 L-Methionine + 2 5'-Deoxyadenosine (R01078, EC 2.8.1.6). Catalysed by biotin synthase: B1H20_03115.

[Reaction sequence 34]
Step 1: Sulfate <=> Adenylyl sulfate. ATP + Sulfate <=> Diphosphate + Adenylyl sulfate (R00529, EC 2.7.7.4). Catalysed by sulfate adenylyltransferase subunit 1: B1H20_29010, B1H20_29975; sulfate adenylyltransferase subunit 2: B1H20_29015, B1H20_29970.
Step 2: Adenylyl sulfate <=> 3'-Phosphoadenylyl sulfate. ATP + Adenylyl sulfate <=> ADP + 3'-Phosphoadenylyl sulfate (R00509, EC 2.7.1.25). Catalysed by adenylylsulfate kinase: B1H20_29020.
Step 3: 3'-Phosphoadenylyl sulfate <=> Sulfite. Thioredoxin + 3'-Phosphoadenylyl sulfate <=> Thioredoxin disulfide + Sulfite + Adenosine 3',5'-bisphosphate (R02021, EC 1.8.4.8). Catalysed by phosphoadenosine phosphosulfate reductase: B1H20_29025.
Step 4: Sulfite <=> Hydrogen sulfide. Hydrogen sulfide + 3 NADP+ + 3 H2O <=> Sulfite + 3 NADPH + 3 H+ (R00858, EC 1.8.1.2). Catalysed by sulfite reductase (NADPH) flavoprotein alpha-component: B1H20_03340. Alternatively: Hydrogen sulfide + 6 Oxidized ferredoxin + 3 H2O <=> Sulfite + 6 Reduced ferredoxin + 6 H+ (R00859, EC 1.8.7.1). Catalysed by sulfite reductase (ferredoxin): B1H20_29035.

[Reaction sequence 35]
Step 1: D-Fructose 6-phosphate <=> D-Mannose 6-phosphate. D-Mannose 6-phosphate <=> D-Fructose 6-phosphate (R00772, EC 5.3.1.8). Catalysed by mannose-6-phosphate isomerase: B1H20_12245.
Step 2: D-Mannose 6-phosphate <=> D-Mannose 1-phosphate (R01818, EC 5.4.2.8). Catalysed by phosphomannomutase: B1H20_12260, B1H20_22925; mannose-1-phosphate guanylyltransferase / phosphomannomutase: B1H20_03865.
Step 3: D-Mannose 1-phosphate <=> GDP-mannose. GTP + D-Mannose 1-phosphate <=> Diphosphate + GDP-mannose (R00885, EC 2.7.7.13). Catalysed by mannose-1-phosphate guanylyltransferase: B1H20_12315; mannose-1-phosphate guanylyltransferase / phosphomannomutase: B1H20_03865.
Step 4: GDP-mannose <=> GDP-4-dehydro-6-deoxy-D-mannose. GDP-mannose <=> GDP-4-dehydro-6-deoxy-D-mannose + H2O (R00888, EC 4.2.1.47). Catalysed by GDPmannose 4,6-dehydratase: B1H20_28210.
Step 5: GDP-4-dehydro-6-deoxy-D-mannose <=> GDP-4-amino-4,6-dideoxy-alpha-D-mannose. GDP-4-amino-4,6-dideoxy-alpha-D-mannose + 2-Oxoglutarate <=> GDP-4-dehydro-6-deoxy-D-mannose + L-Glutamate (R10460, EC 2.6.1.102). Catalysed by perosamine synthetase: B1H20_32760.

[Reaction sequence 36]
Step 1: L-Glutamate <=> 4-Aminobutanoate. L-Glutamate <=> 4-Aminobutanoate + CO2 (R00261, EC 4.1.1.15). Catalysed by glutamate decarboxylase: B1H20_19655.
Step 2: 4-Aminobutanoate <=> Succinate semialdehyde. 4-Aminobutanoate + 2-Oxoglutarate <=> Succinate semialdehyde + L-Glutamate (R01648, EC 2.6.1.19). Catalysed by 4-aminobutyrate aminotransferase: B1H20_29815; 4-aminobutyrate aminotransferase / (S)-3-amino-2-methylpropionate transaminase / 5-aminovalerate transaminase: B1H20_26890.
Step 3: Succinate semialdehyde <=> Succinate. Succinate semialdehyde + NAD+ + H2O <=> Succinate + NADH + H+ (R00713, EC 1.2.1.16). Catalysed by succinate-semialdehyde dehydrogenase / glutarate-semialdehyde dehydrogenase: B1H20_00790, B1H20_04185, gabD2 (B1H20_22185), gabD2 (B1H20_29765), gabD2 (B1H20_33460). Alternatively: Succinate semialdehyde + NADP+ + H2O <=> Succinate + NADPH + H+ (R00714, EC 1.2.1.16, 1.2.1.79). Catalysed by succinate-semialdehyde dehydrogenase / glutarate-semialdehyde dehydrogenase: B1H20_00790, B1H20_04185, gabD2.

[Reaction sequence 37]
Step 1: IMP <=> N6-(1,2-Dicarboxyethyl)-AMP. GTP + IMP + L-Aspartate <=> GDP + Orthophosphate + N6-(1,2-Dicarboxyethyl)-AMP (R01135, EC 6.3.4.4). Catalysed by adenylosuccinate synthase: B1H20_15575.
Step 2: N6-(1,2-Dicarboxyethyl)-AMP <=> AMP. N6-(1,2-Dicarboxyethyl)-AMP <=> Fumarate + AMP (R01083, EC 4.3.2.2). Catalysed by adenylosuccinate lyase: B1H20_03170.
Step 3: AMP <=> ADP. ATP + AMP <=> 2 ADP (R00127, EC 2.7.4.3). Catalysed by adenylate kinase: B1H20_21835.
Step 4: ADP <=> ATP. ATP + NDP <=> ADP + Nucleoside triphosphate (R00331, EC 2.7.4.6). Catalysed by nucleoside-diphosphate kinase: B1H20_10060, B1H20_18130.

[Reaction sequence 38]
Step 1: alpha-D-Glucose <=> alpha-D-Glucose 6-phosphate. Reaction R01786 (B1H20_01965, B1H20_07535, B1H20_19555, B1H20_29660), as in step 1 of reaction sequence 7. Alternatively: Reaction R02189 (B1H20_23645), as in step 1 of reaction sequence 7.
Step 2: alpha-D-Glucose 6-phosphate <=> D-Glucose 1-phosphate. D-Glucose 1-phosphate <=> alpha-D-Glucose 6-phosphate (R00959, EC 5.4.2.2). Catalysed by phosphoglucomutase: B1H20_00960.
Step 3: D-Glucose 1-phosphate <=> UDP-glucose. UTP + D-Glucose 1-phosphate <=> Diphosphate + UDP-glucose (R00289, EC 2.7.7.9). Catalysed by UTP--glucose-1-phosphate uridylyltransferase: B1H20_13345.

[Reaction sequence 39]
Step 1: Glycine + Lipoylprotein <=> [Protein]-S8-aminomethyldihydrolipoyllysine + CO2 (R03425, EC 1.4.4.2). Catalysed by glycine cleavage system P protein (glycine dehydrogenase): B1H20_03815.
Step 2: [Protein]-S8-aminomethyldihydrolipoyllysine + Tetrahydrofolate <=> Dihydrolipoylprotein + 5,10-Methylenetetrahydrofolate + Ammonia (R04125, EC 2.1.2.10). Catalysed by glycine cleavage system T protein (aminomethyltransferase): B1H20_25830.
Step 3: Dihydrolipoylprotein <=> Lipoylprotein. Dihydrolipoylprotein + NAD+ <=> Lipoylprotein + NADH + H+ (R03815, EC 1.8.1.4). Catalysed by dihydrolipoyl dehydrogenase: B1H20_07775.
Step 4: From the substrate of step 2: Glycine + Tetrahydrofolate <=> Ammonia + 5,10-Methylenetetrahydrofolate. Glycine + Tetrahydrofolate + NAD+ <=> 5,10-Methylenetetrahydrofolate + Ammonia + CO2 + NADH + H+ (R01221, EC 1.4.1.27). Catalysed by glycine cleavage system P protein (glycine dehydrogenase): B1H20_03815; dihydrolipoyl dehydrogenase: B1H20_07775; glycine cleavage system T protein (aminomethyltransferase): B1H20_25830; glycine cleavage system H protein: B1H20_25825.

[Reaction sequence 40]
Step 1: D-Galactose <=> alpha-D-Galactose (R10619, EC 5.1.3.3). Catalysed by aldose 1-epimerase: B1H20_09060, B1H20_15655.
Step 2: alpha-D-Galactose <=> alpha-D-Galactose 1-phosphate. ATP + alpha-D-Galactose <=> ADP + alpha-D-Galactose 1-phosphate (R01092, EC 2.7.1.6). Catalysed by galactokinase: B1H20_12990.
Step 3: alpha-D-Galactose 1-phosphate + UDP-glucose <=> UDP-alpha-D-galactose + D-Glucose 1-phosphate. UDP-glucose + alpha-D-Galactose 1-phosphate <=> D-Glucose 1-phosphate + UDP-alpha-D-galactose (R00955, EC 2.7.7.12). Catalysed by UDPglucose--hexose-1-phosphate uridylyltransferase: B1H20_13000.
Step 4: UDP-alpha-D-galactose <=> UDP-glucose. UDP-glucose <=> UDP-alpha-D-galactose (R00291, EC 5.1.3.2). Catalysed by UDP-glucose 4-epimerase: B1H20_12995, B1H20_20050, B1H20_31540.

[Reaction sequence 41]
Step 1: 3-Methyl-2-oxobutanoic acid + Acetyl-CoA <=> alpha-Isopropylmalate. alpha-Isopropylmalate + CoA <=> Acetyl-CoA + 3-Methyl-2-oxobutanoic acid + H2O (R01213, EC 2.3.3.13). Catalysed by 2-isopropylmalate synthase: B1H20_09720, B1H20_26130.
Step 2: alpha-Isopropylmalate => (2R,3S)-3-Isopropylmalate. alpha-Isopropylmalate <=> 2-Isopropylmaleate + H2O (R03968, EC 4.2.1.33). Catalysed by 3-isopropylmalate/(R)-2-methylmalate dehydratase large subunit: B1H20_26415; 3-isopropylmalate/(R)-2-methylmalate dehydratase small subunit: B1H20_26420. Then: (2R,3S)-3-Isopropylmalate <=> 2-Isopropylmaleate + H2O (R04001, EC 4.2.1.33). Catalysed by 3-isopropylmalate/(R)-2-methylmalate dehydratase large subunit: B1H20_26415; 3-isopropylmalate/(R)-2-methylmalate dehydratase small subunit: B1H20_26420.
Step 3: (2R,3S)-3-Isopropylmalate <=> 4-Methyl-2-oxopentanoate. (2R,3S)-3-Isopropylmalate + NAD+ <=> (2S)-2-Isopropyl-3-oxosuccinate + NADH + H+ (R04426, EC 1.1.1.85). Catalysed by 3-isopropylmalate dehydrogenase: B1H20_26105. Then: 4-Methyl-2-oxopentanoate + CO2 <=> (2S)-2-Isopropyl-3-oxosuccinate (R01652). Non-enzymatic.

[Reaction sequence 42]
Step 1: L-Ornithine <=> L-Glutamate 5-semialdehyde. L-Ornithine + 2-Oxoglutarate <=> L-Glutamate 5-semialdehyde + L-Glutamate (R00667, EC 2.6.1.13). Catalysed by ornithine--oxo-acid transaminase: B1H20_22410, B1H20_31615.
Step 2: L-Glutamate 5-semialdehyde <=> (S)-1-Pyrroline-5-carboxylate. L-Glutamate 5-semialdehyde <=> (S)-1-Pyrroline-5-carboxylate + H2O (R03314). Non-enzymatic.
Step 3: (S)-1-Pyrroline-5-carboxylate <=> L-Proline. L-Proline + NAD+ <=> (S)-1-Pyrroline-5-carboxylate + NADH + H+ (R01248, EC 1.5.1.2). Catalysed by pyrroline-5-carboxylate reductase: B1H20_17950, B1H20_19995. Alternatively: L-Proline + NADP+ <=> (S)-1-Pyrroline-5-carboxylate + NADPH + H+ (R01251, EC 1.5.1.2). Catalysed by pyrroline-5-carboxylate reductase: B1H20_17950, B1H20_19995.
Step 4: L-Proline <=> (S)-1-Pyrroline-5-carboxylate. L-Proline + Quinone <=> (S)-1-Pyrroline-5-carboxylate + Hydroquinone (R01253, EC 1.5.5.2). Catalysed by proline dehydrogenase: B1H20_26080.

[Reaction sequence 43]
Step 1: GMP <=> Guanosine. GMP + H2O <=> Guanosine + Orthophosphate (R01227, EC 3.1.3.5). Catalysed by 5'-nucleotidase: B1H20_18875; 5'-nucleotidase: B1H20_11290.
Step 2: Guanosine <=> Guanine. Guanosine + Orthophosphate <=> Guanine + alpha-D-Ribose 1-phosphate (R02147, EC 2.4.2.1). Catalysed by purine-nucleoside phosphorylase: B1H20_22930; purine-nucleoside/S-methyl-5'-thioadenosine phosphorylase / adenosine deaminase: B1H20_07295.
Step 3: Guanine <=> Xanthine. Guanine + H2O <=> Xanthine + Ammonia (R01676, EC 3.5.4.3). Catalysed by guanine deaminase: B1H20_15535.
Step 4: Xanthine <=> Urate. Reaction R02103 (B1H20_00800, B1H20_02540, B1H20_00805, B1H20_02545, B1H20_00810, B1H20_02550), as in step 1 of reaction sequence 22.

[Reaction sequence 44]
Step 1: 3-Phospho-D-glycerate <=> 3-Phosphonooxypyruvate. 3-Phospho-D-glycerate + NAD+ <=> 3-Phosphonooxypyruvate + NADH + H+ (R01513, EC 1.1.1.95). Catalysed by D-3-phosphoglycerate dehydrogenase / 2-oxoglutarate reductase: B1H20_26045, B1H20_34040.
Step 2: 3-Phosphonooxypyruvate <=> O-Phospho-L-serine. O-Phospho-L-serine + 2-Oxoglutarate <=> 3-Phosphonooxypyruvate + L-Glutamate (R04173, EC 2.6.1.52). Catalysed by phosphoserine aminotransferase: B1H20_20370.
Step 3: O-Phospho-L-serine <=> L-Serine. O-Phospho-L-serine + H2O <=> L-Serine + Orthophosphate (R00582, EC 3.1.3.3). Catalysed by phosphoserine phosphatase: B1H20_06045.

[Reaction sequence 45]
Step 1: Dimethylallyl diphosphate + Isopentenyl diphosphate <=> Geranyl diphosphate. Dimethylallyl diphosphate + Isopentenyl diphosphate <=> Diphosphate + Geranyl diphosphate (R01658, EC 2.5.1.1). Catalysed by geranylgeranyl diphosphate synthase, type I: B1H20_04220, B1H20_24625, B1H20_31595, B1H20_33010.
Step 2: Geranyl diphosphate + Isopentenyl diphosphate <=> trans,trans-Farnesyl diphosphate. Geranyl diphosphate + Isopentenyl diphosphate <=> Diphosphate + trans,trans-Farnesyl diphosphate (R02003, EC 2.5.1.10). Catalysed by geranylgeranyl diphosphate synthase, type I: B1H20_04220, B1H20_24625, B1H20_31595, B1H20_33010.
Step 3: trans,trans-Farnesyl diphosphate + Isopentenyl diphosphate <=> Geranylgeranyl diphosphate. trans,trans-Farnesyl diphosphate + Isopentenyl diphosphate <=> Diphosphate + Geranylgeranyl diphosphate (R02061, EC 2.5.1.29). Catalysed by geranylgeranyl diphosphate synthase, type I: B1H20_04220, B1H20_24625, B1H20_31595, B1H20_33010.

[Reaction sequence 46]
Step 1: L-Glutamate <=> L-Glutamyl 5-phosphate. ATP + L-Glutamate <=> ADP + L-Glutamyl 5-phosphate (R00239, EC 2.7.2.11). Catalysed by glutamate 5-kinase: B1H20_09970.
Step 2: L-Glutamyl 5-phosphate <=> L-Glutamate 5-semialdehyde. L-Glutamate 5-semialdehyde + Orthophosphate + NADP+ <=> L-Glutamyl 5-phosphate + NADPH + H+ (R03313, EC 1.2.1.41). Catalysed by glutamate-5-semialdehyde dehydrogenase: B1H20_09960.
Step 3: L-Glutamate 5-semialdehyde <=> (S)-1-Pyrroline-5-carboxylate. L-Glutamate 5-semialdehyde <=> (S)-1-Pyrroline-5-carboxylate + H2O (R03314). Non-enzymatic.
Step 4: (S)-1-Pyrroline-5-carboxylate <=> L-Proline. Reaction R01251 (B1H20_17950, B1H20_19995), as in step 3 of reaction sequence 42.

[Reaction sequence 47]
Step 1: Propanoyl-CoA <=> (S)-Methylmalonyl-CoA. ATP + Propanoyl-CoA + HCO3- <=> ADP + Orthophosphate + (S)-Methylmalonyl-CoA (R01859, EC 6.4.1.3). Catalysed by acetyl-CoA/propionyl-CoA/long-chain acyl-CoA carboxylase, biotin carboxylase, biotin carboxyl carrier protein: B1H20_22955; propionyl-CoA/long-chain acyl-CoA carboxylase carboxyl transferase subunit: B1H20_22975; acyl-CoA carboxylase epsilon subunit: B1H20_22970.
Step 2: (S)-Methylmalonyl-CoA <=> (R)-Methylmalonyl-CoA. (R)-Methylmalonyl-CoA <=> (S)-Methylmalonyl-CoA (R02765, EC 5.1.99.1). Catalysed by methylmalonyl-CoA/ethylmalonyl-CoA epimerase: B1H20_25355.
Step 3: (R)-Methylmalonyl-CoA <=> Succinyl-CoA (R00833, EC 5.4.99.2). Catalysed by methylmalonyl-CoA mutase: B1H20_00865, B1H20_00870.

[Reaction sequence 48]
Step 1: Pyruvate + Thiamin diphosphate => 2-(alpha-Hydroxyethyl)thiamine diphosphate. Pyruvate + Thiamin diphosphate <=> 2-(alpha-Hydroxyethyl)thiamine diphosphate + CO2 (R00014, EC 1.2.4.1, 2.2.1.6). Catalysed by pyruvate dehydrogenase E1 component: B1H20_07790, B1H20_08740; acetolactate synthase I/II/III large subunit: B1H20_03490, B1H20_10895, B1H20_26030; acetolactate synthase I/III small subunit: B1H20_26035.
Step 2: 2-(alpha-Hydroxyethyl)thiamine diphosphate + Enzyme N6-(lipoyl)lysine <=> [Dihydrolipoyllysine-residue acetyltransferase] S-acetyldihydrolipoyllysine + Thiamin diphosphate (R03270, EC 1.2.4.1). Catalysed by pyruvate dehydrogenase E1 component: B1H20_07790, B1H20_08740.
Step 3: [Dihydrolipoyllysine-residue acetyltransferase] S-acetyldihydrolipoyllysine => Acetyl-CoA + Enzyme N6-(dihydrolipoyl)lysine. Acetyl-CoA + Enzyme N6-(dihydrolipoyl)lysine <=> CoA + [Dihydrolipoyllysine-residue acetyltransferase] S-acetyldihydrolipoyllysine (R02569, EC 2.3.1.12). Catalysed by pyruvate dehydrogenase E2 component (dihydrolipoyllysine-residue acetyltransferase): B1H20_07780.
  Alternative to steps 1-3: Pyruvate <=> Acetyl-CoA. Pyruvate + CoA + NAD+ <=> Acetyl-CoA + CO2 + NADH + H+ (R00209, EC 1.2.1.104). Catalysed by pyruvate dehydrogenase E1 component: B1H20_07790, B1H20_08740; dihydrolipoyl dehydrogenase: B1H20_07775; pyruvate dehydrogenase E2 component (dihydrolipoyllysine-residue acetyltransferase): B1H20_07780. Alternatively: 2 Reduced ferredoxin + Acetyl-CoA + CO2 + 2 H+ <=> 2 Oxidized ferredoxin + Pyruvate + CoA (R01196, EC 1.2.7.11). Catalysed by 2-oxoglutarate/2-oxoacid ferredoxin oxidoreductase subunit alpha: B1H20_21285; 2-oxoglutarate/2-oxoacid ferredoxin oxidoreductase subunit beta: B1H20_21280.
Step 4: Enzyme N6-(dihydrolipoyl)lysine <=> Enzyme N6-(lipoyl)lysine. Reaction R07618 (B1H20_07775), as in step 6 of reaction sequence 3.

[Reaction sequence 49]
Step 1: Phosphatidate <=> CDP-diacylglycerol. CTP + Phosphatidate <=> Diphosphate + CDP-diacylglycerol (R01799, EC 2.7.7.41). Catalysed by phosphatidate cytidylyltransferase: B1H20_26715.

This pathway is Metabolic pathways - Streptomyces violaceoruber.
KEGG pathway svu01100
